AGORA2 Staphylococcus aureus NN54: Nucleotide interconversion
Organism: Staphylococcus aureus NN54
67 reactions and 30 genes.

1. 2,3-Cyclic UMP 3-nucleotidohydrolase, EC 3.1.4.16
   2,3-cyclic UMP(1-) + H2O → 3-UMP(2-) + H+  (cytosol)
   Genes: NN54_RS01285 or NN54_RS05010

2. 2,3-Cyclic CMP 3-nucleotidohydrolase, EC 3.1.4.16
   2,3-Cyclic CMP + H2O → 3-cmp + H+  (cytosol)
   Genes: NN54_RS05010 or NN54_RS01285

3. 2,3-Cyclic AMP 3-nucleotidohydrolase, EC 3.1.4.16
   2,3-Cyclic AMP + H2O → 3-AMP(2-) + H+  (cytosol)
   Genes: NN54_RS01285 or NN54_RS05010

4. 2,3-Cyclic GMP 3-nucleotidohydrolase, EC 3.1.4.16
   2,3-Cyclic GMP + H2O → 3-GMP + H+  (cytosol)
   Genes: NN54_RS01285 or NN54_RS05010

5. Adenylate Kinase, EC 2.7.4.3
   AMP + ATP ⇌ 2 ADP  (cytosol)
   Genes: 1161392.3.1236_17.peg

6. adenylate kinase (Inorganic triphosphate), EC 2.7.4.3
   AMP + triphosphate(5-) ⇌ ADP + Diphosphate  (cytosol)
   Genes: NN54_RS06615

7. Adentylate Kinase (GTP), EC 2.7.4.10, 2.7.4.4
   AMP + GTP ⇌ ADP + GDP  (cytosol)
   Genes: 1161392.3.1236_17.peg

8. Adenylate Cyclase, EC 4.6.1.1
   ATP → 3,5-cyclic AMP(1-) + Diphosphate  (cytosol)
   Genes: NN54_RS05110 or NN54_RS05110

9. ADPribose Diphosphatase, EC 3.6.1.13
   ADPribose + H2O → AMP + 2 H+ + alpha-D-Ribose 5-phosphate  (cytosol)
   Genes: NN54_RS03915

10. 3, 5-Bisphosphate Nucleotidase, EC 3.1.3.7, 3.1.3.97
   H2O + adenosine 3,5-bismonophosphate(4-) → AMP + phosphate  (cytosol)

11. ATPcytidine 5-Phosphotransferase, EC 2.7.1.213, 2.7.1.48
   ATP + Cytidine → ADP + CMP + H+  (cytosol)
   Genes: NN54_RS11910

12. cytidine kinase (GTP), EC 2.7.1.213, 2.7.1.48
   Cytidine + GTP → CMP + GDP + H+  (cytosol)
   Genes: NN54_RS11910

13. Cytidylate Kinase (CMP), EC 2.7.4.14, 2.7.4.25
   ATP + CMP ⇌ ADP + CDP  (cytosol)
   Genes: NN54_RS03485

14. adenylate kinase (CTP)
   AMP + CTP ⇌ ADP + CDP  (cytosol)
   Genes: 1161392.3.1236_17.peg

15. Nucleoside-Diphosphate Kinase (ATP:CDP), EC 2.7.4.6
   ATP + CDP ⇌ ADP + CTP  (cytosol)
   Genes: NN54_RS03425

16. ribonucleoside-triphosphate reductase (CTP), EC 1.17.4.2
   CTP + Reduced thioredoxin → dCTP + H2O + Oxidized thioredoxin  (cytosol)
   Genes: NN54_RS08800

17. adenylate kinase (dCTP)
   AMP + dCTP ⇌ ADP + dCDP  (cytosol)
   Genes: 1161392.3.1236_17.peg

18. Cytidylate Kinase (dCMP), EC 2.7.4.13, 2.7.4.14, 2.7.4.25
   ATP + dCMP ⇌ ADP + dCDP  (cytosol)
   Genes: NN54_RS03485

19. Nucleoside-Diphosphate Kinase (ATP:dCDP), EC 2.7.4.6
   ATP + dCDP ⇌ ADP + dCTP  (cytosol)
   Genes: NN54_RS03425

20. Ribonucleoside-Diphosphate Reductase (CDP), EC 1.17.4.1
   CDP + Reduced thioredoxin → dCDP + H2O + Oxidized thioredoxin  (cytosol)
   Genes: NN54_RS07625 and NN54_RS07620 and NN54_RS07630

21. Deoxyuridine Kinase (ATP:Deoxyuridine), EC 2.7.1.145, 2.7.1.21
   ATP + Deoxyuridine → ADP + dUMP + H+  (cytosol)
   Genes: NN54_RS11400

22. Thymidylate Synthase, EC 2.1.1.45
   dUMP + 5,10-Methylenetetrahydrofolate → 7,8-Dihydrofolate + dTMP  (cytosol)
   Genes: 1161392.3.595_20.peg

23. DTMP Kinase, EC 2.7.4.12, 2.7.4.13, 2.7.4.9
   ATP + dTMP → ADP + dTDP  (cytosol)
   Genes: NN54_RS14060

24. adenylate kinase (dTTP)
   AMP + dTTP ⇌ ADP + dTDP  (cytosol)
   Genes: 1161392.3.1236_17.peg

25. Nucleoside-Diphosphate Kinase (ATP:dTDP), EC 2.7.4.6
   ATP + dTDP ⇌ ADP + dTTP  (cytosol)
   Genes: NN54_RS03425

26. Deoxyuridine Phosphorylase, EC 2.4.2.1, 2.4.2.2, 2.4.2.3, 2.4.2.4
   Deoxyuridine + phosphate ⇌ 2-Deoxy-D-ribose 1-phosphate + uracil  (cytosol)
   Genes: (NN54_RS01330 or NN54_RS11510) or NN54_RS11490

27. Inosine hydrolase, EC 3.2.2.8
   H2O + Inosine → Hypoxanthine + D-ribose  (cytosol)
   Genes: NN54_RS00765

28. Nucleoside-Diphosphate Kinase (ATP:GDP), EC 2.7.4.6
   ATP + GDP ⇌ ADP + GTP  (cytosol)
   Genes: NN54_RS03425

29. Nucleoside-Diphosphate Kinase (ATP:UDP), EC 2.7.4.6
   ATP + UDP ⇌ ADP + UTP  (cytosol)
   Genes: 1161392.3.635_16.peg

30. CTP Synthase (NH3), EC 6.3.4.2
   ATP + Ammonium + UTP → ADP + CTP + 2 H+ + phosphate  (cytosol)
   Genes: NN54_RS11440

31. UTPcytidine 5-phosphotransferase, EC 2.7.1.48
   Cytidine + UTP → CMP + H+ + UDP  (cytosol)
   Genes: NN54_RS11910

32. ribonucleoside-triphosphate reductase (UTP), EC 1.17.4.2
   Reduced thioredoxin + UTP → dUTP + H2O + Oxidized thioredoxin  (cytosol)
   Genes: NN54_RS08800

33. adenylate kinase (dUTP)
   AMP + dUTP ⇌ ADP + dUDP  (cytosol)
   Genes: 1161392.3.1236_17.peg

34. Nucleoside-Diphosphate Kinase (ATP:dUDP), EC 2.7.4.6
   ATP + dUDP ⇌ ADP + dUTP  (cytosol)
   Genes: NN54_RS03425

35. Uridine triphosphate:AMP phosphotransferase, EC 2.7.4.10
   AMP + UTP ⇌ ADP + UDP  (cytosol)
   Genes: 1161392.3.1236_17.peg

36. 5-Nucleotidase (AMP), EC 3.1.3.5
   AMP + H2O → Adenosine + phosphate  (cytosol)
   Genes: NN54_RS08900

37. Purine-Nucleoside Phosphorylase (Adenosine), EC 2.4.2.1
   Adenosine + phosphate ⇌ Adenine + alpha-D-Ribose 1-phosphate  (cytosol)
   Genes: NN54_RS11510 or NN54_RS01330

38. Purine-Nucleoside Phosphorylase (Xanthosine), EC 2.4.2.-, 2.4.2.1
   phosphate + xanthosine ⇌ alpha-D-Ribose 1-phosphate + Xanthine  (cytosol)
   Genes: NN54_RS11510 or NN54_RS01330

39. Ribonucleoside-Diphosphate Reductase (ADP), EC 1.17.4.1
   ADP + Reduced thioredoxin → dADP + H2O + Oxidized thioredoxin  (cytosol)
   Genes: NN54_RS07630 and NN54_RS07625 and NN54_RS07620

40. adenylate kinase (dATP)
   AMP + dATP ⇌ ADP + dADP  (cytosol)
   Genes: 1161392.3.1236_17.peg

41. guanylate kinase (GMPdATP), EC 2.7.4.8
   dATP + GMP ⇌ dADP + GDP  (cytosol)
   Genes: NN54_RS02770

42. Nucleoside-Diphosphate Kinase (ATP:dADP), EC 2.7.4.6
   ATP + dADP ⇌ ADP + dATP  (cytosol)
   Genes: NN54_RS03425

43. ATP:AMP Phosphotransferase Ec:2.7.4.11
   ATP + dAMP(2-) ⇌ ADP + dADP  (cytosol)
   Genes: NN54_RS06615

44. Ribonucleoside-Diphosphate Reductase (GDP), EC 1.17.4.1
   GDP + Reduced thioredoxin → dGDP + H2O + Oxidized thioredoxin  (cytosol)
   Genes: NN54_RS07620 and NN54_RS07625 and NN54_RS07630

45. adenylate kinase (dGTP)
   AMP + dGTP ⇌ ADP + dGDP  (cytosol)
   Genes: 1161392.3.1236_17.peg

46. Deoxyguanylate Kinase (dGMP:ATP), EC 2.7.4.12, 2.7.4.13, 2.7.4.8
   ATP + dGMP ⇌ ADP + dGDP  (cytosol)
   Genes: NN54_RS02770

47. Nucleoside-Diphosphate Kinase (ATP:dGDP), EC 2.7.4.6
   ATP + dGDP ⇌ ADP + dGTP  (cytosol)
   Genes: NN54_RS03425

48. Ribonucleoside-Diphosphate Reductase (UDP), EC 1.17.4.1
   Reduced thioredoxin + UDP → dUDP + H2O + Oxidized thioredoxin  (cytosol)
   Genes: NN54_RS07625 and NN54_RS07620 and NN54_RS07630

49. ribonucleoside-triphosphate reductase (ATP), EC 1.17.4.2
   ATP + Reduced thioredoxin → dATP + H2O + Oxidized thioredoxin  (cytosol)
   Genes: NN54_RS08800

50. ribonucleoside-triphosphate reductase (GTP), EC 1.17.4.2
   GTP + Reduced thioredoxin → dGTP + H2O + Oxidized thioredoxin  (cytosol)
   Genes: NN54_RS08800

51. Thymidine Kinase (ATP:Thymidine), EC 2.7.1.145, 2.7.1.21
   ATP + Thymidine → ADP + dTMP + H+  (cytosol)
   Genes: NN54_RS11400

52. uridylate kinase (UMP), EC 2.7.4.22
   ATP + UMP → ADP + UDP  (cytosol)

53. Adenylosuccinate Synthase, EC 6.3.4.4
   L-aspartate + GTP + IMP → N6-(1,2-Dicarboxyethyl)-AMP + GDP + 2 H+ + phosphate  (cytosol)
   Genes: 1161392.3.1662.peg

54. ITPcytidine 5-phosphotransferase, EC 2.7.4.14
   Cytidine + ITP(3-) → CMP + H+ + IDP(3-)  (cytosol)
   Genes: NN54_RS03485

55. Nucleoside-Diphosphate Kinase (ATP:IDP), EC 2.7.4.6
   ATP + IDP(3-) ⇌ ADP + ITP(3-)  (cytosol)
   Genes: NN54_RS03425

56. Deoxyadenosine Kinase, EC 2.7.1.145, 2.7.1.74, 2.7.1.76
   ATP + 2-deoxyadenosine → ADP + dAMP(2-) + H+  (cytosol)
   Genes: (NN54_RS10515 or NN54_RS10520) and (NN54_RS10515 or NN54_RS10520)

57. 5-Nucleotidase (dAMP), EC 3.1.3.5, 3.1.3.89
   dAMP(2-) + H2O → 2-deoxyadenosine + phosphate  (cytosol)
   Genes: NN54_RS08900

58. Guanylate Kinase (GMP:ATP), EC 2.7.4.8
   ATP + GMP ⇌ ADP + GDP  (cytosol)
   Genes: NN54_RS02770

59. GMP Reductase, EC 1.7.1.7
   GMP + 2 H+ + NADPH → IMP + NADP+ + Ammonium  (cytosol)
   Genes: 1161392.3.383.peg

60. IMP Dehydrogenase, EC 1.1.1.205
   H2O + IMP + NAD+ → H+ + NADH + Xanthosine 5-phosphate  (cytosol)
   Genes: 1161392.3.2309_21.peg

61. GMP Synthase, EC 6.3.5.2
   ATP + L-glutamine + H2O + Xanthosine 5-phosphate → AMP + L-glutamate + GMP + 2 H+ + Diphosphate  (cytosol)
   Genes: 1161392.3.2310_17.peg

62. 5-Nucleotidase (GMP), EC 3.1.3.5
   GMP + H2O → Guanosine + phosphate  (cytosol)
   Genes: NN54_RS08900

63. Guanosine ribohydrolase, EC 3.2.2.1
   Guanosine + H2O → Guanine + D-ribose  (cytosol)
   Genes: NN54_RS00765

64. 5-Nucleotidase (XMP), EC 3.1.3.5
   H2O + Xanthosine 5-phosphate → phosphate + xanthosine  (cytosol)
   Genes: NN54_RS08900

65. Xanthosine hydrolase, EC 3.2.2.8
   H2O + xanthosine → D-ribose + Xanthine  (cytosol)
   Genes: NN54_RS00765

66. 5-Nucleotidase (dGMP), EC 3.1.3.5, 3.1.3.89
   dGMP + H2O → Deoxyguanosine + phosphate  (cytosol)
   Genes: NN54_RS08900

67. ATP:Deoxyguanosine 5-Phosphotransferase, EC 2.7.1.113
   ATP + Deoxyguanosine → ADP + dGMP + H+  (cytosol)
   Genes: (NN54_RS10520 or NN54_RS10515) and (NN54_RS10520 or NN54_RS10515)

Genes: NN54_RS01285, NN54_RS05010, 1161392.3.1236_17.peg, NN54_RS06615, NN54_RS05110, NN54_RS03915, 1161392.3.1662.peg, NN54_RS11440, NN54_RS11910, NN54_RS03485, NN54_RS10515, NN54_RS10520, NN54_RS02770, NN54_RS14060, NN54_RS11400, NN54_RS01330, NN54_RS11510, NN54_RS11490, 1161392.3.383.peg, 1161392.3.2310_17.peg, NN54_RS00765, 1161392.3.2309_21.peg, NN54_RS03425, 1161392.3.635_16.peg, NN54_RS08900, NN54_RS07630, NN54_RS07625, NN54_RS07620, NN54_RS08800, 1161392.3.595_20.peg